Path2Models BMID000000142308: Pyruvate metabolism
Organism: Streptococcus pneumoniae serotype 14 (strain INV200)
24 reactions and 22 genes.
The model assigns no subsystems; reactions are grouped by the KEGG pathway of their KEGG reaction, so a group may be only a fragment of its pathway. Arrows are two-way because the pipeline did not curate directions.

reaction | equation | compartment | EC | gene rule | PMID
(R)-S-Lactoylglutathione methylglyoxal-lyase (isomerizing) | methylglyoxal + glutathione ⇌ (R)-S-lactoylglutathionate(1-) | intracellular | 4.4.1.5 | SPNINV200_08830 | -
Acetyl-CoA:carbon-dioxide ligase (ADP-forming) | H(+) + malonyl-CoA(5-) + ADP + phosphate ⇌ acetyl-CoA(4-) + ATP + bicarbonate | intracellular | 6.4.1.2 | SPNINV200_03840 or SPNINV200_03860 or SPNINV200_03870 or SPNINV200_03880 | -
acetyl-CoA:enzyme N6-(dihydrolipoyl)lysine S-acetyltransferase | dihydrolipoylprotein + acetyl-CoA(4-) ⇌ CoA + [Dihydrolipoyllysine-residue acetyltransferase] S-acetyldihydrolipoyllysine | intracellular | 2.3.1.12 | SPNINV200_10640 or SPNINV200_10620 or SPNINV200_10630 or SPNINV200_10650 | -
R03270 | H(+) + [Dihydrolipoyllysine-residue acetyltransferase] S-acetyldihydrolipoyllysine + Thiamine diphosphate ⇌ 2-Hydroxyethyl-ThPP + Enzyme N6-(lipoyl)lysine | intracellular | 1.2.4.1 | SPNINV200_10620 or SPNINV200_10630 or SPNINV200_10640 or SPNINV200_10650 | -
pyruvate:thiamin diphosphate acetaldehydetransferase (decarboxylating) | H(+) + H(+) + pyruvate + Thiamine diphosphate ⇌ CO(2) + 2-Hydroxyethyl-ThPP | intracellular | 1.2.4.1, 2.2.1.6, 4.1.1.1 | SPNINV200_10620 or SPNINV200_10630 or SPNINV200_04040 or SPNINV200_04050 or SPNINV200_10640 or SPNINV200_10650 | -
phosphate:oxaloacetate carboxy-lyase (adding phosphate;phosphoenolpyruvate-forming) | H(+) + oxaloacetate + phosphate ⇌ CO(2) + H2O + phosphoenolpyruvate | intracellular | 4.1.1.31 | SPNINV200_11370 | -
Pyruvate:oxygen 2-oxidoreductase (phosphorylating) | H(+) + pyruvate + dioxygen + phosphate ⇌ CO(2) + hydrogen peroxide + acetyl phosphate(2-) | intracellular | 1.2.3.3 | SPNINV200_06450 | -
acetyl-CoA:phosphate acetyltransferase | CoA + acetyl phosphate(2-) ⇌ acetyl-CoA(4-) + phosphate | intracellular | 2.3.1.8 | SPNINV200_11050 | -
acetaldehyde:NAD+ oxidoreductase (CoA-acetylating) | H(+) + NADH(2-) + acetyl-CoA(4-) ⇌ CoA + acetaldehyde + NAD(+) | intracellular | 1.2.1.10 | SPNINV200_18380 | -
(S)-Lactate:NAD+ oxidoreductase | H(+) + NADH(2-) + pyruvate ⇌ (S)-lactate + NAD(+) | intracellular | 1.1.1.27 | SPNINV200_10140 | -
(S)-Lactate:ferricytochrome-c 2-oxidoreductase | 2 H(+) + pyruvate + 2 ferrocytochrome c ⇌ (S)-lactate + 2 ferricytochrome c | intracellular | 1.1.2.3 | SPNINV200_10140 | -
(S)-Lactate:oxaloacetate oxidoreductase | pyruvate + (S)-malate ⇌ (S)-lactate + oxaloacetate | intracellular | 1.1.99.7 | SPNINV200_10140 | -
ATP:oxaloacetate carboxy-lyase (transphosphorylating;phosphoenolpyruvate-forming) | CO(2) + ADP + phosphoenolpyruvate ⇌ ATP + oxaloacetate | intracellular | 4.1.1.49 | SPNINV200_11370 | -
GTP:oxaloacetate carboxy-lyase (adding GTP;phosphoenolpyruvate-forming) | H(+) + oxaloacetate + GTP ⇌ CO(2) + GDP(2-) + phosphoenolpyruvate | intracellular | 4.1.1.32 | SPNINV200_11370 | -
pyruvate:ferredoxin 2-oxidoreductase (CoA-acetylating) | H(+) + CO(2) + reduced ferredoxin + acetyl-CoA(4-) ⇌ CoA + oxidized ferredoxin + pyruvate | intracellular | 1.2.7.-, 1.2.7.1 | SPNINV200_02340 or SPNINV200_04200 or SPNINV200_10620 or SPNINV200_10630 or SPNINV200_10640 or SPNINV200_10650 | -
ATP:pyruvate 2-O-phosphotransferase | pyruvate + ATP ⇌ H(+) + ADP + phosphoenolpyruvate | intracellular | 2.7.1.40 | SPNINV200_08210 or SPNINV200_17710 | -
NTP:pyruvate O2-phosphotransferase | pyruvate + ribonucleoside triphosphate ⇌ ribonucleoside diphosphate + phosphoenolpyruvate | intracellular | 2.7.1.40 | SPNINV200_08210 | -
ITP:oxaloacetate carboxy-lyase (adding ITP; phosphoenolpyruvate-forming) | H(+) + CO(2) + phosphoenolpyruvate + IDP ⇌ ITP(3-) + oxaloacetate | intracellular | 4.1.1.32, 4.1.1.49 | SPNINV200_11370 | -
ATP:pyruvate,water phosphotransferase | H2O + pyruvate + ATP ⇌ 2 H(+) + AMP + phosphoenolpyruvate + phosphate | intracellular | 2.7.9.2 | SPNINV200_08210 | -
Acetyl-CoA:formate C-acetyltransferase | CoA + pyruvate ⇌ acetyl-CoA(4-) + formate | intracellular | 1.97.1.4, 2.3.1.54 | SPNINV200_02340 or SPNINV200_04200 or SPNINV200_10620 or SPNINV200_10630 or SPNINV200_10640 or SPNINV200_10650 | -
enzyme N6-(dihydrolipoyl)lysine:NAD+ oxidoreductase | H(+) + NADH(2-) + Enzyme N6-(lipoyl)lysine ⇌ dihydrolipoylprotein + NAD(+) | intracellular | 1.8.1.4 | SPNINV200_10650 or SPNINV200_10620 or SPNINV200_10630 or SPNINV200_10640 | -
ATP:acetate phosphotransferase | acetyl phosphate(2-) + ADP ⇌ acetate + ATP | intracellular | 2.7.2.1, 2.7.2.15 | SPNINV200_18570 | -
Acetyl phosphate phosphohydrolase | H2O + acetyl phosphate(2-) ⇌ H(+) + acetate + phosphate | intracellular | 3.6.1.7 | SPNINV200_17850 | -
diphosphate:acetate phosphotransferase | acetyl phosphate(2-) + phosphate ⇌ diphosphate(3-) + acetate | intracellular | 2.7.2.12 | SPNINV200_18570 | -

Genes: SPNINV200_10620, SPNINV200_10630, SPNINV200_04040, SPNINV200_04050, SPNINV200_10640, SPNINV200_10650, SPNINV200_10140, SPNINV200_08210, SPNINV200_17710, SPNINV200_18380, SPNINV200_11050, SPNINV200_18570, SPNINV200_11370, SPNINV200_08830, SPNINV200_02340, SPNINV200_04200, SPNINV200_06450, SPNINV200_03840, SPNINV200_03860, SPNINV200_03870, SPNINV200_03880, SPNINV200_17850